Pathway: Microbial metabolism in diverse environments - Pseudomonas brassicacearum subsp. brassicacearum NFM421 (part 1 of 3)
KEGG pathway pba01120
Organism: Pseudomonas brassicacearum subsp. brassicacearum NFM421 (Prokaryotes > Bacteria > other Gammaproteobacteria > Pseudomonas)
Derived from the reference map by orthology, which does not show that the pathway is active here.
Class: Pathway map

## Pentose phosphate pathway (Pentose phosphate cycle) (module M00004, complete in this genome)
1) beta-D-Glucose 6-phosphate <=> D-Glucono-1,5-lactone 6-phosphate. beta-D-Glucose 6-phosphate + NADP+ <=> D-Glucono-1,5-lactone 6-phosphate + NADPH + H+ (R02736, EC 1.1.1.363, 1.1.1.49). Catalysed by glucose-6-phosphate 1-dehydrogenase: PSEBR_a1219, PSEBR_a3122. Alternatively: beta-D-Glucose 6-phosphate + NAD+ <=> D-Glucono-1,5-lactone 6-phosphate + NADH + H+ (R10907, EC 1.1.1.363). Catalysed by glucose-6-phosphate 1-dehydrogenase: PSEBR_a1219, PSEBR_a3122.
2) D-Glucono-1,5-lactone 6-phosphate <=> 6-Phospho-D-gluconate. D-Glucono-1,5-lactone 6-phosphate + H2O <=> 6-Phospho-D-gluconate (R02035, EC 3.1.1.31). Catalysed by 6-phosphogluconolactonase: PSEBR_a1220; 6-phosphogluconolactonase: PSEBR_a3262, PSEBR_cmegl47.
3) 6-Phospho-D-gluconate <=> D-Ribulose 5-phosphate. 6-Phospho-D-gluconate + NADP+ <=> D-Ribulose 5-phosphate + CO2 + NADPH + H+ (R01528, EC 1.1.1.44). Catalysed by 6-phosphogluconate dehydrogenase: PSEBR_a3123. Alternatively: 6-Phospho-D-gluconate + NAD+ <=> D-Ribulose 5-phosphate + CO2 + NADH + H+ (R10221, EC 1.1.1.343). Catalysed by 6-phosphogluconate dehydrogenase: PSEBR_a3123.
4) D-Ribulose 5-phosphate <=> D-Xylulose 5-phosphate (R01529, EC 5.1.3.1). Catalysed by ribulose-phosphate 3-epimerase: PSEBR_a5123.
5) From the product of step 3: D-Ribulose 5-phosphate <=> D-Ribose 5-phosphate. D-Ribose 5-phosphate <=> D-Ribulose 5-phosphate (R01056, EC 5.3.1.6). Catalysed by ribose 5-phosphate isomerase A: PSEBR_a250.
6) D-Ribose 5-phosphate + D-Xylulose 5-phosphate <=> Sedoheptulose 7-phosphate + D-Glyceraldehyde 3-phosphate. Sedoheptulose 7-phosphate + D-Glyceraldehyde 3-phosphate <=> D-Ribose 5-phosphate + D-Xylulose 5-phosphate (R01641, EC 2.2.1.1). Catalysed by transketolase: PSEBR_a3042, PSEBR_a3043, PSEBR_a5270.
7) Sedoheptulose 7-phosphate + D-Glyceraldehyde 3-phosphate <=> D-Erythrose 4-phosphate + D-Fructose 6-phosphate (R08575, EC 2.2.1.2). Catalysed by transaldolase: PSEBR_a1778.
8) D-Erythrose 4-phosphate + D-Xylulose 5-phosphate <=> D-Fructose 6-phosphate + D-Glyceraldehyde 3-phosphate. D-Fructose 6-phosphate + D-Glyceraldehyde 3-phosphate <=> D-Erythrose 4-phosphate + D-Xylulose 5-phosphate (R01067, EC 2.2.1.1). Catalysed by transketolase: PSEBR_a3042, PSEBR_a3043, PSEBR_a5270.
9) D-Fructose 6-phosphate <=> alpha-D-Glucose 6-phosphate. alpha-D-Glucose 6-phosphate <=> D-Fructose 6-phosphate (R13199, EC 5.3.1.9). Catalysed by glucose-6-phosphate isomerase: PSEBR_a4819.
10) alpha-D-Glucose 6-phosphate <=> beta-D-Glucose 6-phosphate (R02739, EC 5.1.3.15, 5.3.1.9). Catalysed by glucose-6-phosphate 1-epimerase: PSEBR_a115; glucose-6-phosphate isomerase: PSEBR_a4819.

## Lysine degradation, bacteria, L-lysine => glutarate => succinate/acetyl-CoA (module M00957, complete in this genome)
1) L-Lysine <=> 5-Aminopentanamide. L-Lysine + Oxygen <=> 5-Aminopentanamide + CO2 + H2O (R00449, EC 1.13.12.2). Catalysed by lysine 2-monooxygenase: PSEBR_a5163.
2) 5-Aminopentanamide <=> 5-Aminopentanoate. 5-Aminopentanamide + H2O <=> 5-Aminopentanoate + Ammonia (R02273, EC 3.5.1.30). Catalysed by 5-aminopentanamidase: PSEBR_a5164.
3) 5-Aminopentanoate <=> 5-Oxopentanoate. 5-Aminopentanoate + 2-Oxoglutarate <=> 5-Oxopentanoate + L-Glutamate (R02274, EC 2.6.1.48). Catalysed by 4-aminobutyrate aminotransferase / (S)-3-amino-2-methylpropionate transaminase / 5-aminovalerate transaminase: PSEBR_a3491; 5-aminovalerate/4-aminobutyrate aminotransferase: PSEBR_a175.
4) 5-Oxopentanoate <=> Glutarate. 5-Oxopentanoate + NAD+ + H2O <=> Glutarate + NADH + H+ (R02401, EC 1.2.1.20). Catalysed by succinate-semialdehyde dehydrogenase / glutarate-semialdehyde dehydrogenase: PSEBR_a174, PSEBR_a2063, PSEBR_a2148, PSEBR_a3496.
5) Glutarate + 2-Oxoglutarate <=> (S)-2-Hydroxyglutarate + Succinate. Reaction R12216. No gene is listed for this step.
6) (S)-2-Hydroxyglutarate <=> 2-Oxoglutarate. Reaction R12217. No gene is listed for this step.
7) From the product of step 4: Glutarate <=> Glutaryl-CoA. Glutarate + Succinyl-CoA <=> Glutaryl-CoA + Succinate (R13035, EC 2.8.3.-). Catalysed by glutaryl-CoA transferase: PSEBR_a157.
8) Glutaryl-CoA <=> Crotonoyl-CoA. Glutaryl-CoA + Electron-transferring flavoprotein <=> Crotonoyl-CoA + Reduced electron-transferring flavoprotein + CO2 (R02488, EC 1.3.8.6). Catalysed by glutaryl-CoA dehydrogenase: PSEBR_a156.
9) Crotonoyl-CoA <=> (S)-3-Hydroxybutanoyl-CoA. (S)-3-Hydroxybutanoyl-CoA <=> Crotonoyl-CoA + H2O (R03026, EC 4.2.1.17). Catalysed by enoyl-CoA hydratase: PSEBR_a2935; 3-hydroxyacyl-CoA dehydrogenase / enoyl-CoA hydratase / 3-hydroxybutyryl-CoA epimerase: PSEBR_a4005; 3-hydroxyacyl-CoA dehydrogenase / enoyl-CoA hydratase / 3-hydroxybutyryl-CoA epimerase / enoyl-CoA isomerase: PSEBR_a1747.
10) (S)-3-Hydroxybutanoyl-CoA <=> Acetoacetyl-CoA. (S)-3-Hydroxybutanoyl-CoA + NAD+ <=> Acetoacetyl-CoA + NADH + H+ (R01975, EC 1.1.1.35). Catalysed by 3-hydroxyacyl-CoA dehydrogenase / enoyl-CoA hydratase / 3-hydroxybutyryl-CoA epimerase: PSEBR_a4005; 3-hydroxyacyl-CoA dehydrogenase / enoyl-CoA hydratase / 3-hydroxybutyryl-CoA epimerase / enoyl-CoA isomerase: PSEBR_a1747; 3-hydroxyacyl-CoA dehydrogenase: PSEBR_a2062.
11) Acetoacetyl-CoA <=> Acetyl-CoA. 2 Acetyl-CoA <=> CoA + Acetoacetyl-CoA (R00238, EC 2.3.1.16, 2.3.1.9). Catalysed by acetyl-CoA C-acetyltransferase: PSEBR_a1904, PSEBR_a2061, PSEBR_a2937, PSEBR_a4006, PSEBR_a652; acetyl-CoA acyltransferase: PSEBR_a1530, PSEBR_a1748.

## Benzoate degradation, benzoate => catechol / methylbenzoate => methylcatechol (module M00551, complete in this genome)
1) Benzoate <=> (1R,6S)-1,6-Dihydroxycyclohexa-2,4-diene-1-carboxylate. Benzoate + NADH + H+ + Oxygen <=> (1R,6S)-1,6-Dihydroxycyclohexa-2,4-diene-1-carboxylate + NAD+ (R05621, EC 1.14.12.10). Catalysed by benzoate/toluate 1,2-dioxygenase subunit alpha: PSEBR_a2879; benzoate/toluate 1,2-dioxygenase subunit beta: PSEBR_a2880; benzoate/toluate 1,2-dioxygenase reductase component: PSEBR_a2881.
2) (1R,6S)-1,6-Dihydroxycyclohexa-2,4-diene-1-carboxylate <=> Catechol. (1R,6S)-1,6-Dihydroxycyclohexa-2,4-diene-1-carboxylate + NAD+ <=> Catechol + NADH + CO2 + H+ (R00813, EC 1.3.1.25). Catalysed by dihydroxycyclohexadiene carboxylate dehydrogenase: PSEBR_a2882.
3) New starting compound: Toluate <=> cis-1,2-Dihydroxy-4-methylcyclohexa-3,5-diene-1-carboxylate. Toluate + Oxygen + NADH + H+ <=> cis-1,2-Dihydroxy-4-methylcyclohexa-3,5-diene-1-carboxylate + NAD+ (R05290, EC 1.14.12.-). Catalysed by benzoate/toluate 1,2-dioxygenase subunit alpha: PSEBR_a2879; benzoate/toluate 1,2-dioxygenase subunit beta: PSEBR_a2880; benzoate/toluate 1,2-dioxygenase reductase component: PSEBR_a2881.
4) cis-1,2-Dihydroxy-4-methylcyclohexa-3,5-diene-1-carboxylate <=> 4-Methylcatechol. cis-1,2-Dihydroxy-4-methylcyclohexa-3,5-diene-1-carboxylate + NAD+ <=> 4-Methylcatechol + CO2 + NADH + H+ (R05292, EC 1.3.1.67). Catalysed by dihydroxycyclohexadiene carboxylate dehydrogenase: PSEBR_a2882.
5) New starting compound: o-Toluate <=> 1,2-Dihydroxy-6-methylcyclohexa-3,5-dienecarboxylate. o-Toluate + Oxygen + NADH + H+ <=> 1,2-Dihydroxy-6-methylcyclohexa-3,5-dienecarboxylate + NAD+ (R05428, EC 1.14.12.-). Catalysed by benzoate/toluate 1,2-dioxygenase subunit alpha: PSEBR_a2879; benzoate/toluate 1,2-dioxygenase subunit beta: PSEBR_a2880; benzoate/toluate 1,2-dioxygenase reductase component: PSEBR_a2881.
6) 1,2-Dihydroxy-6-methylcyclohexa-3,5-dienecarboxylate <=> 2,3-Dihydroxytoluene. 1,2-Dihydroxy-6-methylcyclohexa-3,5-dienecarboxylate + NAD+ <=> 2,3-Dihydroxytoluene + NADH + CO2 + H+ (R05314, EC 1.3.1.68). Catalysed by dihydroxycyclohexadiene carboxylate dehydrogenase: PSEBR_a2882.
7) New starting compound: m-Methylbenzoate <=> 1,6-Dihydroxy-5-methylcyclohexa-2,4-dienecarboxylate. m-Methylbenzoate + NADH + Oxygen + H+ <=> 1,6-Dihydroxy-5-methylcyclohexa-2,4-dienecarboxylate + NAD+ (R05665, EC 1.14.12.-). Catalysed by benzoate/toluate 1,2-dioxygenase subunit alpha: PSEBR_a2879; benzoate/toluate 1,2-dioxygenase subunit beta: PSEBR_a2880; benzoate/toluate 1,2-dioxygenase reductase component: PSEBR_a2881.
8) 1,6-Dihydroxy-5-methylcyclohexa-2,4-dienecarboxylate <=> 2,3-Dihydroxytoluene. 1,6-Dihydroxy-5-methylcyclohexa-2,4-dienecarboxylate + NAD+ <=> 2,3-Dihydroxytoluene + CO2 + NADH + H+ (R05309, EC 1.3.1.-). Catalysed by dihydroxycyclohexadiene carboxylate dehydrogenase: PSEBR_a2882.

## Methylcitrate cycle (module M00982, complete in this genome)
1) Oxaloacetate + Propanoyl-CoA <=> 2-Methylcitrate. 2-Methylcitrate + CoA <=> Propanoyl-CoA + Oxaloacetate + H2O (R00931, EC 2.3.3.5). Catalysed by 2-methylcitrate synthase: PSEBR_a3957.
2) 2-Methylcitrate <=> 2-Methyl-trans-aconitate. 2-Methylcitrate <=> 2-Methyl-trans-aconitate + H2O (R11263, EC 4.2.1.117). Catalysed by 2-methylcitrate dehydratase (2-methyl-trans-aconitate forming): PSEBR_a3956.
3) 2-Methyl-trans-aconitate <=> (Z)-But-2-ene-1,2,3-tricarboxylate (R11264, EC 5.3.3.-). Catalysed by 2-methylaconitate isomerase: PSEBR_a3955.
4) (Z)-But-2-ene-1,2,3-tricarboxylate <=> (2S,3R)-3-Hydroxybutane-1,2,3-tricarboxylate. (2S,3R)-3-Hydroxybutane-1,2,3-tricarboxylate <=> (Z)-But-2-ene-1,2,3-tricarboxylate + H2O (R04425, EC 4.2.1.99). Catalysed by aconitate hydratase 2 / 2-methylisocitrate dehydratase: PSEBR_a3308.
5) (2S,3R)-3-Hydroxybutane-1,2,3-tricarboxylate <=> Succinate. (2S,3R)-3-Hydroxybutane-1,2,3-tricarboxylate <=> Pyruvate + Succinate (R00409, EC 4.1.3.30). Catalysed by isocitrate/methylisocitrate lyase: PSEBR_a3580; methylisocitrate lyase: PSEBR_a3958.
6) Succinate <=> Fumarate. Quinone + Succinate <=> Hydroquinone + Fumarate (R02164, EC 1.3.5.1). Catalysed by succinate dehydrogenase flavoprotein subunit: PSEBR_a4142; succinate dehydrogenase iron-sulfur subunit: PSEBR_a4141; succinate dehydrogenase cytochrome b subunit: PSEBR_a4144; succinate dehydrogenase membrane anchor subunit: PSEBR_a4143.
7) Fumarate <=> (S)-Malate. (S)-Malate <=> Fumarate + H2O (R01082, EC 4.2.1.2). Catalysed by fumarate hydratase, class I: PSEBR_a4486; fumarate hydratase, class II: PSEBR_a1534, PSEBR_a838.
8) (S)-Malate <=> Oxaloacetate. (S)-Malate + Quinone <=> Oxaloacetate + Hydroquinone (R00361, EC 1.1.5.4). Catalysed by malate dehydrogenase (quinone): PSEBR_a2669, PSEBR_a4738.

## Denitrification, nitrate => nitrogen (module M00529, complete in this genome)
1) Nitrate <=> Nitrite. Nitrite + Acceptor + H2O <=> Nitrate + Reduced acceptor (R00798, EC 1.7.99.-). Catalysed by nitrate reductase / nitrite oxidoreductase, alpha subunit: PSEBR_a3148; nitrate reductase / nitrite oxidoreductase, beta subunit: PSEBR_a3147; assimilatory nitrate reductase catalytic subunit: PSEBR_a1686; nitrate reductase gamma subunit: PSEBR_a3145; nitrate reductase (cytochrome): PSEBR_a2090; nitrate reductase (cytochrome), electron transfer subunit: PSEBR_a2089.
Alternative to step 1: Nitrate => Nitrite. 2 Ferrocytochrome + Nitrate <=> 2 Ferricytochrome + Nitrite + H2O (R03071, EC 1.9.6.1). Catalysed by nitrate reductase (cytochrome): PSEBR_a2090.
2) Nitrite <=> Nitric oxide. Nitric oxide + H2O + Ferricytochrome c <=> Nitrite + Ferrocytochrome c + H+ (R00783, EC 1.7.2.1). Catalysed by nitrite reductase (NO-forming) / hydroxylamine reductase: PSEBR_a3172. Alternatively: Nitric oxide + H2O + Oxidized azurin <=> Nitrite + Reduced azurin + H+ (R00785, EC 1.7.2.1). Catalysed by nitrite reductase (NO-forming) / hydroxylamine reductase: PSEBR_a3172.
3) Nitric oxide <=> Nitrous oxide. 2 Nitric oxide + 2 Ferrocytochrome c + 2 H+ <=> Nitrous oxide + 2 Ferricytochrome c + H2O (R00294, EC 1.7.2.5). Catalysed by nitric oxide reductase subunit C: PSEBR_a2097, PSEBR_a3168; nitric oxide reductase subunit B: PSEBR_a2096, PSEBR_a3167.
4) Nitrous oxide <=> Nitrogen. Nitrogen + 2 Ferricytochrome c + H2O <=> Nitrous oxide + 2 Ferrocytochrome c + 2 H+ (R02804, EC 1.7.2.4). Catalysed by nitrous-oxide reductase: PSEBR_a2099, PSEBR_a2644.

## Homoprotocatechuate degradation, homoprotocatechuate => 2-oxohept-3-enedioate (module M00533, complete in this genome)
1) 3,4-Dihydroxyphenylacetate <=> 2-Hydroxy-5-carboxymethylmuconate semialdehyde. 3,4-Dihydroxyphenylacetate + Oxygen <=> 2-Hydroxy-5-carboxymethylmuconate semialdehyde (R03303, EC 1.13.11.15). Catalysed by 3,4-dihydroxyphenylacetate 2,3-dioxygenase: PSEBR_a2741.
2) 2-Hydroxy-5-carboxymethylmuconate semialdehyde <=> 5-Carboxymethyl-2-hydroxymuconate. 2-Hydroxy-5-carboxymethylmuconate semialdehyde + NAD+ + H2O <=> 5-Carboxymethyl-2-hydroxymuconate + NADH + H+ (R04418, EC 1.2.1.60). Catalysed by 5-carboxymethyl-2-hydroxymuconic-semialdehyde dehydrogenase: PSEBR_a2742.
3) 5-Carboxymethyl-2-hydroxymuconate <=> 5-Carboxy-2-oxohept-3-enedioate (R04379, EC 5.3.3.10). Catalysed by 5-carboxymethyl-2-hydroxymuconate isomerase: PSEBR_a1361, PSEBR_a2740.
4) 5-Carboxy-2-oxohept-3-enedioate <=> 2-Hydroxyhepta-2,4-dienedioate. 5-Carboxy-2-oxohept-3-enedioate <=> 2-Hydroxyhepta-2,4-dienedioate + CO2 (R04380, EC 4.1.1.68). Catalysed by 5-oxopent-3-ene-1,2,5-tricarboxylate decarboxylase / 2-hydroxyhepta-2,4-diene-1,7-dioate isomerase: PSEBR_a2743, PSEBR_a2744.
5) 2-Hydroxyhepta-2,4-dienedioate <=> 2-Oxohept-3-enedioate. 2-Oxohept-3-enedioate <=> 2-Hydroxyhepta-2,4-dienedioate (R04134, EC 5.3.3.-). Catalysed by 5-oxopent-3-ene-1,2,5-tricarboxylate decarboxylase / 2-hydroxyhepta-2,4-diene-1,7-dioate isomerase: PSEBR_a2743, PSEBR_a2744.

## Entner-Doudoroff pathway, glucose-6P => glyceraldehyde-3P + pyruvate (module M00008, complete in this genome)
1) beta-D-Glucose 6-phosphate <=> D-Glucono-1,5-lactone 6-phosphate. Reaction R02736 (PSEBR_a1219, PSEBR_a3122), as in step 1 of module M00004.
2) D-Glucono-1,5-lactone 6-phosphate <=> 6-Phospho-D-gluconate. Reaction R02035 (PSEBR_a1220, PSEBR_a3262, PSEBR_cmegl47), as in step 2 of module M00004.
3) 6-Phospho-D-gluconate <=> 2-Dehydro-3-deoxy-6-phospho-D-gluconate. 6-Phospho-D-gluconate <=> 2-Dehydro-3-deoxy-6-phospho-D-gluconate + H2O (R02036, EC 4.2.1.12). Catalysed by phosphogluconate dehydratase: PSEBR_a1208.
4) 2-Dehydro-3-deoxy-6-phospho-D-gluconate <=> D-Glyceraldehyde 3-phosphate + Pyruvate (R05605, EC 4.1.2.14). Catalysed by 2-dehydro-3-deoxyphosphogluconate aldolase / (4S)-4-hydroxy-2-oxoglutarate aldolase: PSEBR_a1221.

## Assimilatory sulfate reduction, sulfate => H2S (module M00176, complete in this genome)
1) Sulfate <=> Adenylyl sulfate. ATP + Sulfate <=> Diphosphate + Adenylyl sulfate (R00529, EC 2.7.7.4). Catalysed by bifunctional enzyme CysN/CysC: PSEBR_a4725; sulfate adenylyltransferase subunit 2: PSEBR_a4726.
2) Adenylyl sulfate <=> 3'-Phosphoadenylyl sulfate. ATP + Adenylyl sulfate <=> ADP + 3'-Phosphoadenylyl sulfate (R00509, EC 2.7.1.25). Catalysed by adenylylsulfate kinase: PSEBR_a500; bifunctional enzyme CysN/CysC: PSEBR_a4725.
3) 3'-Phosphoadenylyl sulfate <=> Sulfite. Thioredoxin + 3'-Phosphoadenylyl sulfate <=> Thioredoxin disulfide + Sulfite + Adenosine 3',5'-bisphosphate (R02021, EC 1.8.4.8). Catalysed by phosphoadenosine phosphosulfate reductase: PSEBR_a3965.
4) Sulfite <=> Hydrogen sulfide. Hydrogen sulfide + 3 NADP+ + 3 H2O <=> Sulfite + 3 NADPH + 3 H+ (R00858, EC 1.8.1.2). Catalysed by sulfite reductase (NADPH) flavoprotein alpha-component: PSEBR_a2540, PSEBR_a795; sulfite reductase (NADPH) hemoprotein beta-component: PSEBR_a1943.

## Catechol ortho-cleavage, catechol => 3-oxoadipate (module M00568, complete in this genome)
1) Catechol <=> cis,cis-Muconate. Catechol + Oxygen <=> cis,cis-Muconate (R00817, EC 1.13.11.1). Catalysed by catechol 1,2-dioxygenase: PSEBR_a2877.
2) cis,cis-Muconate <=> (S)-5-Oxo-2,5-dihydrofuran-2-acetate (R06989, EC 5.5.1.1). Catalysed by muconate cycloisomerase: PSEBR_a2875.
3) (S)-5-Oxo-2,5-dihydrofuran-2-acetate <=> 2-Oxo-2,3-dihydrofuran-5-acetate (R06990, EC 5.3.3.4). Catalysed by muconolactone D-isomerase: PSEBR_a2876.
4) 2-Oxo-2,3-dihydrofuran-5-acetate <=> 3-Oxoadipate. 2-Oxo-2,3-dihydrofuran-5-acetate + H2O <=> 3-Oxoadipate (R02991, EC 3.1.1.24). Catalysed by 3-oxoadipate enol-lactonase: PSEBR_a1272, PSEBR_a1404.

## Ectoine degradation, ectoine => aspartate (module M00919, complete in this genome)
1) Ectoine <=> N(alpha)-Acetyl-L-2,4-diaminobutyrate. Ectoine + H2O <=> N(alpha)-Acetyl-L-2,4-diaminobutyrate (R09800, EC 3.5.4.44). Catalysed by ectoine hydrolase: PSEBR_a4653.
2) N(alpha)-Acetyl-L-2,4-diaminobutyrate <=> L-2,4-Diaminobutanoate. N(alpha)-Acetyl-L-2,4-diaminobutyrate + H2O <=> L-2,4-Diaminobutanoate + Acetate (R09801, EC 3.5.1.125). Catalysed by N2-acetyl-L-2,4-diaminobutanoate deacetylase: PSEBR_a4652.
3) L-2,4-Diaminobutanoate <=> L-Aspartate 4-semialdehyde. L-Glutamate + L-Aspartate 4-semialdehyde <=> 2-Oxoglutarate + L-2,4-Diaminobutanoate (R06977, EC 2.6.1.76). Catalysed by diaminobutyrate-2-oxoglutarate transaminase: PSEBR_a1674, PSEBR_a2397; L-2,4-diaminobutyrate transaminase: PSEBR_a4649.
4) L-Aspartate 4-semialdehyde <=> L-Aspartate. L-Aspartate 4-semialdehyde + NAD+ + H2O <=> L-Aspartate + NADH + H+ (R09805, EC 1.2.1.-). Catalysed by aspartate-semialdehyde dehydrogenase: PSEBR_a4650.

## Assimilatory nitrate reduction, nitrate => ammonia (module M00531, complete in this genome)
1) Nitrate <=> Nitrite. Reaction R00798 (PSEBR_a3148, PSEBR_a3147, PSEBR_a1686, PSEBR_a3145, PSEBR_a2090, PSEBR_a2089), as in step 1 of module M00529.
2) Nitrite <=> Ammonia. Ammonia + 3 NAD+ + 2 H2O <=> Nitrite + 3 NADH + 3 H+ (R00787, EC 1.7.1.15, 1.7.1.4). Catalysed by nitrite reductase (NADH) large subunit: PSEBR_a2966; nitrite reductase (NADH) small subunit: PSEBR_a2965; nitrite reductase [NAD(P)H] small subunit: PSEBR_a1687; nitrite reductase [NAD(P)H] large subunit: PSEBR_a1688. Alternatively: Ammonia + 3 NADP+ + 2 H2O <=> Nitrite + 3 NADPH + 3 H+ (R00789, EC 1.7.1.4). Catalysed by nitrite reductase [NAD(P)H] small subunit: PSEBR_a1687; nitrite reductase [NAD(P)H] large subunit: PSEBR_a1688.

## Reductive pentose phosphate cycle (Calvin cycle) (module M00165, partly present)
1) CO2 + D-Ribulose 1,5-bisphosphate <=> 3-Phospho-D-glycerate. Reaction R00024. No gene is listed for this step.
2) 3-Phospho-D-glycerate <=> 3-Phospho-D-glyceroyl phosphate. ATP + 3-Phospho-D-glycerate <=> ADP + 3-Phospho-D-glyceroyl phosphate (R01512, EC 2.7.2.3). Catalysed by phosphoglycerate kinase: PSEBR_a5268.
3) 3-Phospho-D-glyceroyl phosphate <=> D-Glyceraldehyde 3-phosphate. D-Glyceraldehyde 3-phosphate + Orthophosphate + NAD+ <=> 3-Phospho-D-glyceroyl phosphate + NADH + H+ (R01061, EC 1.2.1.12). Catalysed by glyceraldehyde 3-phosphate dehydrogenase (phosphorylating): PSEBR_a1207, PSEBR_a1760.
4) D-Glyceraldehyde 3-phosphate <=> Glycerone phosphate (R01015, EC 5.3.1.1). Catalysed by triosephosphate isomerase (TIM): Triose-phosphate isomerase (PSEBR_a776).
5) D-Glyceraldehyde 3-phosphate + Glycerone phosphate <=> D-Fructose 1,6-bisphosphate. D-Fructose 1,6-bisphosphate <=> Glycerone phosphate + D-Glyceraldehyde 3-phosphate (R01068, EC 4.1.2.13). Catalysed by fructose-bisphosphate aldolase, class II: PSEBR_a5265.
6) D-Fructose 1,6-bisphosphate <=> D-Fructose 6-phosphate. D-Fructose 1,6-bisphosphate + H2O <=> D-Fructose 6-phosphate + Orthophosphate (R00762, EC 3.1.3.11). Catalysed by fructose-1,6-bisphosphatase I: PSEBR_a369.
7) D-Fructose 6-phosphate + D-Glyceraldehyde 3-phosphate <=> D-Erythrose 4-phosphate + D-Xylulose 5-phosphate. Reaction R01067 (PSEBR_a3042, PSEBR_a3043, PSEBR_a5270), as in step 8 of module M00004.
8) D-Erythrose 4-phosphate + Glycerone phosphate <=> Sedoheptulose 1,7-bisphosphate. Sedoheptulose 1,7-bisphosphate <=> Glycerone phosphate + D-Erythrose 4-phosphate (R01829, EC 4.1.2.13). Catalysed by fructose-bisphosphate aldolase, class II: PSEBR_a5265.
9) From the product of step 7: D-Erythrose 4-phosphate + D-Fructose 6-phosphate <=> Sedoheptulose 7-phosphate + D-Glyceraldehyde 3-phosphate. Reaction R08575 (PSEBR_a1778), as in step 7 of module M00004.
10) From the product of step 8: Sedoheptulose 1,7-bisphosphate <=> Sedoheptulose 7-phosphate. Reaction R01845. No gene is listed for this step.
11) Sedoheptulose 7-phosphate + D-Glyceraldehyde 3-phosphate <=> D-Ribose 5-phosphate + D-Xylulose 5-phosphate. Reaction R01641 (PSEBR_a3042, PSEBR_a3043, PSEBR_a5270), as in step 6 of module M00004.
12) D-Ribose 5-phosphate <=> D-Ribulose 5-phosphate. Reaction R01056 (PSEBR_a250), as in step 5 of module M00004.
13) From the product of step 11: D-Xylulose 5-phosphate <=> D-Ribulose 5-phosphate. Reaction R01529 (PSEBR_a5123), as in step 4 of module M00004.
14) D-Ribulose 5-phosphate <=> D-Ribulose 1,5-bisphosphate. Reaction R01523. No gene is listed for this step.

## Reductive citrate cycle (Arnon-Buchanan cycle) (module M00173, partly present)
1) Acetyl-CoA <=> Pyruvate. Reaction R01196 or R10866. No gene is listed for this step.
2) Pyruvate <=> Phosphoenolpyruvate. ATP + Pyruvate + H2O <=> AMP + Phosphoenolpyruvate + Orthophosphate (R00199, EC 2.7.9.2). Catalysed by pyruvate, water dikinase: PSEBR_a1677.
3) Phosphoenolpyruvate <=> Oxaloacetate. Orthophosphate + Oxaloacetate <=> H2O + Phosphoenolpyruvate + CO2 (R00345, EC 4.1.1.31). Catalysed by phosphoenolpyruvate carboxylase: PSEBR_a1033.
Alternative to steps 2-3: Pyruvate <=> Oxaloacetate. ATP + Pyruvate + HCO3- <=> ADP + Orthophosphate + Oxaloacetate (R00344, EC 6.4.1.1). Catalysed by pyruvate carboxylase subunit A: PSEBR_a5593; pyruvate carboxylase subunit B: PSEBR_a5592.
4) Oxaloacetate <=> (S)-Malate. Reaction R00342. No gene is listed for this step.
5) (S)-Malate <=> Fumarate. Reaction R01082 (PSEBR_a4486, PSEBR_a1534, PSEBR_a838), as in step 7 of module M00982.
6) Fumarate <=> Succinate. Reaction R02164 (PSEBR_a4142, PSEBR_a4141, PSEBR_a4144, PSEBR_a4143), as in step 6 of module M00982.
7) Succinate <=> Succinyl-CoA. ATP + Succinate + CoA <=> ADP + Orthophosphate + Succinyl-CoA (R00405, EC 6.2.1.5). Catalysed by succinyl-CoA synthetase alpha subunit: PSEBR_a4136; succinyl-CoA synthetase beta subunit: PSEBR_a4137.
8) Succinyl-CoA <=> 2-Oxoglutarate. Reaction R01197. No gene is listed for this step.
9) 2-Oxoglutarate <=> Isocitrate. Isocitrate + NADP+ <=> 2-Oxoglutarate + CO2 + NADPH + H+ (R00267, EC 1.1.1.42). Catalysed by isocitrate dehydrogenase: PSEBR_a3571, PSEBR_a3572.
10) Isocitrate <=> cis-Aconitate. Isocitrate <=> cis-Aconitate + H2O (R01900, EC 4.2.1.3). Catalysed by aconitate hydratase: PSEBR_a1735; aconitate hydratase 2 / 2-methylisocitrate dehydratase: PSEBR_a3308.
11) cis-Aconitate <=> Citrate. Citrate <=> cis-Aconitate + H2O (R01325, EC 4.2.1.3). Catalysed by aconitate hydratase: PSEBR_a1735; aconitate hydratase 2 / 2-methylisocitrate dehydratase: PSEBR_a3308.
12) Citrate <=> (3S)-Citryl-CoA. Reaction R01322. No gene is listed for this step.
13) (3S)-Citryl-CoA <=> Oxaloacetate + Acetyl-CoA. Reaction R00354. No gene is listed for this step.

## Formaldehyde assimilation, serine pathway (module M00346, partly present)
1) Glycine <=> L-Serine. 5,10-Methylenetetrahydrofolate + Glycine + H2O <=> Tetrahydrofolate + L-Serine (R00945, EC 2.1.2.1). Catalysed by glycine hydroxymethyltransferase: PSEBR_a3880, PSEBR_a4691, PSEBR_a4879, PSEBR_a5215.
2) L-Serine <=> Hydroxypyruvate. Reaction R00588. No gene is listed for this step.
3) Hydroxypyruvate <=> D-Glycerate. D-Glycerate + NAD+ <=> Hydroxypyruvate + NADH + H+ (R01388, EC 1.1.1.29, 1.1.1.81). Catalysed by glycerate dehydrogenase: PSEBR_a866; glyoxylate/hydroxypyruvate/2-ketogluconate reductase: PSEBR_a4680; glyoxylate/hydroxypyruvate reductase: PSEBR_a3492.
4) D-Glycerate <=> 2-Phospho-D-glycerate. D-Glycerate + ATP <=> 2-Phospho-D-glycerate + ADP (R08572, EC 2.7.1.165). Catalysed by glycerate 2-kinase: PSEBR_a3401; glycerate 2-kinase: PSEBR_a4159.
5) 2-Phospho-D-glycerate <=> Phosphoenolpyruvate. 2-Phospho-D-glycerate <=> Phosphoenolpyruvate + H2O (R00658, EC 4.2.1.11). Catalysed by enolase 1/2/3: PSEBR_a1085.
6) Phosphoenolpyruvate <=> Oxaloacetate. Reaction R00345 (PSEBR_a1033), as in step 3 of module M00173.
7) Oxaloacetate <=> (S)-Malate. Reaction R00342. No gene is listed for this step.
8) (S)-Malate <=> L-Malyl-CoA. Reaction R01256. No gene is listed for this step.
9) L-Malyl-CoA <=> Glyoxylate. Reaction R00473. No gene is listed for this step.
10) Glyoxylate <=> Glycine. Reaction R00588. No gene is listed for this step.

## Ectoine biosynthesis, aspartate => ectoine (module M00033, partly present)
1) L-Aspartate <=> 4-Phospho-L-aspartate. ATP + L-Aspartate <=> ADP + 4-Phospho-L-aspartate (R00480, EC 2.7.2.4). Catalysed by aspartate kinase: PSEBR_a4309.
2) 4-Phospho-L-aspartate <=> L-Aspartate 4-semialdehyde. L-Aspartate 4-semialdehyde + Orthophosphate + NADP+ <=> 4-Phospho-L-aspartate + NADPH + H+ (R02291, EC 1.2.1.11). Catalysed by aspartate-semialdehyde dehydrogenase: PSEBR_a3864, PSEBR_a5638.
3) L-Aspartate 4-semialdehyde <=> L-2,4-Diaminobutanoate. Reaction R06977 (PSEBR_a1674, PSEBR_a2397, PSEBR_a4649), as in step 3 of module M00919.
4) L-2,4-Diaminobutanoate <=> N(gamma)-Acetyldiaminobutyrate. Reaction R06978. No gene is listed for this step.
5) N(gamma)-Acetyldiaminobutyrate <=> Ectoine. Reaction R06979. No gene is listed for this step.

## Dimethylsulfoniopropionate (DMSP) degradation, demethylation pathway, DMSP => methanethiol (module M00990, partly present)
1) S,S-Dimethyl-beta-propiothetin <=> 3-(Methylthio)propanoate. Reaction R10333. No gene is listed for this step.
2) 3-(Methylthio)propanoate <=> 3-(Methylthio)propanoyl-CoA. ATP + 3-(Methylthio)propanoate + CoA <=> AMP + Diphosphate + 3-(Methylthio)propanoyl-CoA (R10820, EC 6.2.1.44). Catalysed by 3-(methylthio)propionyl---CoA ligase: PSEBR_a2265.
3) 3-(Methylthio)propanoyl-CoA <=> 3-(Methylthio)acryloyl-CoA. 3-(Methylthio)propanoyl-CoA + Acceptor <=> 3-(Methylthio)acryloyl-CoA + Reduced acceptor (R11130, EC 1.3.99.41). Catalysed by 3-(methylsulfanyl)propanoyl-CoA dehydrogenase: PSEBR_a2264, PSEBR_a5172, PSEBR_a5173, PSEBR_a5175.
4) 3-(Methylthio)acryloyl-CoA <=> Methanethiol + Acetaldehyde. Reaction R10936. No gene is listed for this step.

## Further reactions
Acetyl-CoA <=> Malonyl-CoA. ATP + Acetyl-CoA + HCO3- <=> ADP + Orthophosphate + Malonyl-CoA (R00742, EC 6.4.1.2). Catalysed by acetyl-CoA carboxylase, biotin carboxylase subunit: PSEBR_a633; acetyl-CoA carboxylase carboxyl transferase subunit alpha: PSEBR_a1081; acetyl-CoA carboxylase carboxyl transferase subunit beta: PSEBR_a3859; acetyl-CoA carboxylase biotin carboxyl carrier protein: PSEBR_a634.
3-Hydroxypropionyl-CoA <=> Propenoyl-CoA. 3-Hydroxypropionyl-CoA <=> Propenoyl-CoA + H2O (R03045, EC 4.2.1.17). Catalysed by enoyl-CoA hydratase: PSEBR_a2935; 3-hydroxyacyl-CoA dehydrogenase / enoyl-CoA hydratase / 3-hydroxybutyryl-CoA epimerase: PSEBR_a4005; 3-hydroxyacyl-CoA dehydrogenase / enoyl-CoA hydratase / 3-hydroxybutyryl-CoA epimerase / enoyl-CoA isomerase: PSEBR_a1747.
Propenoyl-CoA <=> Propanoyl-CoA. Propanoyl-CoA + NADP+ <=> Propenoyl-CoA + NADPH + H+ (R00919, EC 1.3.1.-). Catalysed by acrylyl-CoA reductase (NADPH): PSEBR_a3060.
2-Hydroxymuconate <=> gamma-Oxalocrotonate (R03966, EC 5.3.2.6). Catalysed by 4-oxalocrotonate tautomerase: PSEBR_a2327, PSEBR_a3190.
2-Hydroxy-2,4-pentadienoate <=> 4-Hydroxy-2-oxopentanoate. 2-Hydroxy-2,4-pentadienoate + H2O <=> 4-Hydroxy-2-oxopentanoate (R02601, EC 4.2.1.80). Catalysed by 2-keto-4-pentenoate hydratase: PSEBR_a2351.
2-Hydroxy-5-methyl-cis,cis-muconate <=> 2-Oxo-5-methyl-cis-muconate (R05389, EC 5.3.2.6). Catalysed by 4-oxalocrotonate tautomerase: PSEBR_a2327, PSEBR_a3190.
(R)-3-Hydroxybutanoyl-CoA <=> Crotonoyl-CoA. (R)-3-Hydroxybutanoyl-CoA <=> Crotonoyl-CoA + H2O (R03027, EC 4.2.1.55). Catalysed by 3-hydroxybutyryl-CoA dehydratase: PSEBR_a1228.
